Toluene degradation in Burkholderia pseudomallei (strain 668)
Subsystem of Path2Models BMID000000141060, a genome-scale metabolic model of Burkholderia pseudomallei (strain 668). It holds 18 reactions and 21 genes.
The model assigns no subsystems; reactions are grouped by the KEGG pathway of their KEGG reaction, so a group may be only a fragment of its pathway. Arrows are two-way because the pipeline did not curate directions.

1. 4-Methylmuconolactone lyase (decyclizing) (MNXR59822_i), EC 5.5.1.1, 5.5.1.7
   H(+) + 3-methyl-cis,cis-muconate <=> 4-carboxylatomethyl-4-methylbut-2-en-1,4-olide(1-)  (intracellular)
   Genes: BURPS668_A2710
   KEGG R05300

2. 4-Methylcatechol:oxygen 1,2-oxidoreductase(decyclizing) (MNXR59821_i), EC 1.13.11.1
   2 H(+) + 3-methyl-cis,cis-muconate <=> dioxygen + 4-methylcatechol  (intracellular)
   Genes: BURPS668_A2711
   KEGG R05299

3. R07665 (MNXR17450_i), EC 1.14.13.-
   H2O + 3-hydroxybenzyl alcohol + NAD(+) <=> H(+) + NADH(2-) + 3-phenylphenol + dioxygen  (intracellular)
   Genes: BURPS668_0895 or BURPS668_A2456 or BURPS668_A3181
   KEGG R07665

4. Toluene,NADPH:oxogen oxidoreductase (3-hydroxylating) (MNXR15357_i), EC 1.14.13.-
   H2O + 3-phenylphenol + NADP(+) <=> H(+) + dioxygen + NADPH + toluene  (intracellular)
   Genes: BURPS668_3200
   KEGG R03562

5. toluene,NADH:oxygen oxidoreductase (1,2-hydroxylating) (MNXR7592_i), EC 1.14.12.11
   H(+) + NADH(2-) + dioxygen + toluene <=> toluene-cis-1,2-dihydrodiol + NAD(+)  (intracellular)
   Genes: BURPS668_A1305 or BURPS668_A1317 or BURPS668_A2704 or BURPS668_A2705
   KEGG R03559

6. 3-hydroxybenzaldehyde:NAD+ oxidoreductase (MNXR17452_i), EC 1.2.1.28, 1.2.1.64
   H2O + 3-hydroxybenzaldehyde + NAD(+) <=> H(+) + H(+) + NADH(2-) + 3-hydroxybenzoate  (intracellular)
   Genes: BURPS668_0888
   KEGG R07667

7. 3-hydroxybenzaldehyde:NADP+ oxidoreductase (MNXR17451_i), EC 1.2.1.7
   H2O + 3-hydroxybenzaldehyde + NADP(+) <=> 2 H(+) + NADPH + 3-hydroxybenzoate  (intracellular)
   Genes: BURPS668_0888
   KEGG R07666

8. Benzaldehyde:NAD+ oxidoreductase (MNXR988_i), EC 1.17.1.4, 1.2.1.21, 1.2.1.24, 1.2.1.28, 1.2.1.29, 1.2.1.3, 1.2.1.36, 1.2.1.39, 1.2.1.5, 1.2.1.64, 1.5.1.12
   H2O + benzaldehyde + NAD(+) <=> 2 H(+) + NADH(2-) + benzoate  (intracellular)
   Genes: BURPS668_0888
   KEGG R01419, R01486

9. benzaldehyde:NADP+ oxidoreductase (MNXR6971_i), EC 1.2.1.28, 1.2.1.5, 1.2.1.7
   H2O + benzaldehyde + NADP(+) <=> 2 H(+) + benzoate + NADPH  (intracellular)
   Genes: BURPS668_0888
   KEGG R01420

10. 4-hydroxybenzaldehyde:NAD+ oxidoreductase (MNXR5337_i), EC 1.17.1.4, 1.2.1.28, 1.2.1.64, 1.2.1.67
   H2O + 4-hydroxybenzaldehyde + NAD(+) <=> 2 H(+) + NADH(2-) + 4-hydroxybenzoate  (intracellular)
   Genes: BURPS668_0888
   KEGG R01293

11. 4-Hydroxybenzaldehyde:NADP+ oxidoreductase (MNXR10055_i), EC 1.2.1.-, 1.2.1.64, 1.2.1.7
   H2O + NADP(+) + 4-hydroxybenzaldehyde <=> 2 H(+) + 4-hydroxybenzoate + NADPH  (intracellular)
   Genes: BURPS668_0888
   KEGG R01294

12. R07663 (MNXR17448_i), EC 1.14.13.-
   dioxygen + toluene-4-sulfonate <=> sulfate + 4-methylphenol  (intracellular)
   Genes: BURPS668_0895 or BURPS668_A2456 or BURPS668_A3181
   KEGG R07663

13. dienelactone hydrolase (MNXR58015_i), EC 3.1.1.45
   H2O + 3-Chloro-2-methyldienelactone <=> H(+) + 3-chloro-2-methyl-maleylacetate  (intracellular)
   Genes: BURPS668_3834 or BURPS668_A2540
   KEGG R09220

14. dienelactone hydrolase (MNXR10797_i), EC 3.1.1.-, 3.1.1.45
   H2O + 2-chloro-5-methyl-dienelactone <=> H(+) + 2-chloro-5-methyl-maleylacetate  (intracellular)
   Genes: BURPS668_3834 or BURPS668_A2540
   KEGG R09222

15. muconate cycloisomerase (MNXR61069_i), EC 5.5.1.1
   H(+) + 3-methyl-cis,cis-muconate <=> 4-carboxylatomethyl-3-methylbut-2-en-1,4-olide(1-)  (intracellular)
   Genes: BURPS668_A2710
   KEGG R09229

16. 3-methyl-5-oxo-2,5-dihydrofuran-2-acetate delta3-delat2-isomerase (MNXR18705_i), EC 5.3.3.-, 5.3.3.4, 5.5.1.-
   4-carboxylatomethyl-3-methylbut-2-en-1,4-olide(1-) <=> 4-methyl-3-oxoadipate-enol-lactone  (intracellular)
   Genes: MetaCyc_GJ9C_6630_MONOMER
   KEGG R09225

17. R09226 (MNXR18706_i), EC 3.1.1.-, 3.1.1.24
   H2O + 4-methyl-3-oxoadipate-enol-lactone <=> H(+) + 4-methyl-3-oxoadipate  (intracellular)
   Genes: MetaCyc_GJ9C_4072_MONOMER
   KEGG R09226

18. R05599 (MNXR16220_i), EC 4.2.1.-
   H2O + (E)-2-benzylidenesuccinyl-CoA(5-) <=> 2-carboxymethyl-3-hydroxyphenylpropionyl-CoA  (intracellular)
   Genes: MetaCyc_GJ9C_4898_MONOMER or MetaCyc_GJ9C_5017_MONOMER or MetaCyc_GJ9C_6716_MONOMER or MetaCyc_GJ9C_6844_MONOMER or MetaCyc_GJ9C_449_MONOMER or MetaCyc_GJ9C_2288_MONOMER
   KEGG R05599

Genes: BURPS668_0895, BURPS668_A2456, BURPS668_A3181, BURPS668_0888, BURPS668_A1305, BURPS668_A1317, BURPS668_A2704, BURPS668_A2705, BURPS668_A2710, BURPS668_A2711, BURPS668_3834, BURPS668_A2540, BURPS668_3200, MetaCyc_GJ9C_4072_MONOMER, MetaCyc_GJ9C_6630_MONOMER, MetaCyc_GJ9C_4898_MONOMER, MetaCyc_GJ9C_5017_MONOMER, MetaCyc_GJ9C_6716_MONOMER, MetaCyc_GJ9C_6844_MONOMER, MetaCyc_GJ9C_449_MONOMER, MetaCyc_GJ9C_2288_MONOMER